One subsystem of Latilactobacillus_curvatus_ELA214060_testmultiplegenomes (TheMEMOLab/SalmonMicrobialGenomeAtlas_SMGA), a genome-scale metabolic model of Latilactobacillus curvatus: 3 reactions and 4 genes.

- H+ + Pyruvate + Thiamine diphosphate -> CO2 + Hydroxy ethyl Thiamin diphosphate in the cytosol. pyruvatethiamin diphosphate acetaldehydetransferase, encoded by Latilactobacillus_curvatus_ELA214060__testmultiplegenomes.RAST.CDS.491 or (Latilactobacillus_curvatus_ELA214060__testmultiplegenomes.RAST.CDS.1006 and Latilactobacillus_curvatus_ELA214060__testmultiplegenomes.RAST.CDS.1007).
- S-Acetyldihydrolipoamide + Thiamine diphosphate -> Hydroxy ethyl Thiamin diphosphate + lipoamide in the cytosol. Lipoamide synthase, encoded by Latilactobacillus_curvatus_ELA214060__testmultiplegenomes.RAST.CDS.1006 and Latilactobacillus_curvatus_ELA214060__testmultiplegenomes.RAST.CDS.1007.
- 2-methylacetoacetyl-CoA(4-) + CoA -> Acetyl-CoA + Propanoyl-CoA in the cytosol. 2-Methylacetyl-CoA thiolase (EC 2.3.1.16, 2.3.1.9), encoded by Latilactobacillus_curvatus_ELA214060__testmultiplegenomes.RAST.CDS.756.

Genes: Latilactobacillus_curvatus_ELA214060__testmultiplegenomes.RAST.CDS.491, Latilactobacillus_curvatus_ELA214060__testmultiplegenomes.RAST.CDS.1006, Latilactobacillus_curvatus_ELA214060__testmultiplegenomes.RAST.CDS.1007, Latilactobacillus_curvatus_ELA214060__testmultiplegenomes.RAST.CDS.756

Subsystem: Valine, leucine, and isoleucine metabolism